Vitamin A metabolism in Escherichia coli O104 H4 str Ec11 5603
Subsystem of AGORA2 Escherichia coli O104 H4 str Ec11 5603, a genome-scale metabolic model of Escherichia coli O104 H4 str Ec11 5603, version 2.01. It holds 6 reactions and 15 genes.

1. Retinol Dehydrogenase (All-Trans) (RDH1), EC 1.1.1.1, 1.1.1.105
   Nicotinamide adenine dinucleotide + All-trans-Retinol <-> proton + Nicotinamide adenine dinucleotide - reduced + All-trans-Retinal  (cytosol)
   Genes: BAE71_RS27305 or BAE71_RS24845 or BAE71_RS23020 or BAE71_RS10490 or WP_000737352.1 or WP_000061766.1 or BAE71_RS03405 or BAE71_RS00845 or WP_001386983.1 or BAE71_RS09075

2. Retinal Dehydrogenase (RADH), EC 1.2.1.36
   Water + Nicotinamide adenine dinucleotide + All-trans-Retinal -> 2 proton + Nicotinamide adenine dinucleotide - reduced + all-trans-retinoate  (cytosol)
   Genes: WP_000138619.1 or BAE71_RS10045

3. Retinol Isomerase (11-Cis) (RETI1), EC 5.2.1.7
   All-trans-Retinol <-> 11-cis-retinol  (cytosol)
   Genes: WP_001216325.1

4. Long-Chain-Alcohol O-Fatty-Acyltransferase (HMR_6671), EC 2.3.1.75, 2.3.1.76, 2.3.1.135
   Palmitoyl-CoA (n-C16:0CoA) + 11-cis-retinol <-> 11-Cis-Retinyl-Palmitate + Coenzyme A  (cytosol)
   Genes: BAE71_RS15725 or WP_000086722.1

5. Acyl-CoA:retinol O-acyltransferase (RTNLAT)
   Acyl coenzyme A + All-trans-Retinol <-> Retinyl Ester + Coenzyme A + proton  (cytosol)
   Genes: WP_000086722.1 or BAE71_RS15725

6. retinal:NAD+ oxidoreductase (RTNLOR)
   9-cis-Retinal + Water + Nicotinamide adenine dinucleotide <-> 9-cis-retinoate + 2 proton + Nicotinamide adenine dinucleotide - reduced  (cytosol)
   Genes: BAE71_RS10045 or WP_000138619.1

Genes: BAE71_RS15725, WP_000086722.1, WP_000138619.1, BAE71_RS10045, BAE71_RS27305, BAE71_RS24845, BAE71_RS23020, BAE71_RS10490, WP_000737352.1, WP_000061766.1, BAE71_RS03405, BAE71_RS00845, WP_001386983.1, BAE71_RS09075, WP_001216325.1